AGORA2 Escherichia coli Envira 8 11: Others
Organism: Escherichia coli Envira 8 11
6 reactions and 8 genes.

1. Carnityl-CoA dehydratse, EC 4.2.1.149
   L-Carnitinyl-CoA <-> crotonobetainyl-CoA + H2O  (cytosol)
   Genes: WP_000004397.1 or ECENVIRA811_RS02455

2. 2,3-dihydroxybenzoate adenylate synthase, EC 2.7.7.58
   2,3-Dihydroxybenzoate + ATP + H+ -> (2,3-Dihydroxybenzoyl)adenylate + Diphosphate  (cytosol)
   Genes: ECENVIRA811_RS05395

3. Protein arginine iminohydrolase
   L-Arginyl-Protein + H2O + H+ <-> Ammonium + Protein L-citrulline  (cytosol)
   Genes: ECENVIRA811_RS05045

4. NADPH protein-disulfide oxidoreductase
   NADP+ + Protein dithiol <-> H+ + NADPH + Protein disulfide  (cytosol)
   Genes: ECENVIRA811_RS26455

5. triphosphoribosyl-dephospho-CoA synthase
   ATP + Dephospho-CoA + H+ <-> Adenine + 2-(5-triphosphoribosyl)-3-dephospho-CoA  (cytosol)
   Genes: WP_001295473.1 or ECENVIRA811_RS16550

6. Peptide-methionine thioredoxin-disulfide S-oxidoreductase
   H2O + Peptide-L-methionine + Oxidized thioredoxin <-> Peptide-L-methionine (R)-S-oxide + Reduced thioredoxin  (cytosol)
   Genes: ECENVIRA811_RS12680

Genes: WP_000004397.1, ECENVIRA811_RS02455, ECENVIRA811_RS05395, ECENVIRA811_RS05045, ECENVIRA811_RS26455, WP_001295473.1, ECENVIRA811_RS16550, ECENVIRA811_RS12680